Salmonella_typhimurium_LT2_SEED_model (yw595/SEED): Propanediol utilization
Organism: Salmonella enterica subsp. enterica serovar Typhimurium str. LT2
5 reactions and 8 genes.

1. Propane-1,2-diol hydro-lyase (rxn01709), EC 4.2.1.28
   1,2-Propanediol -> H2O + Propanal  (cytosol)
   Genes: peg.1965 and peg.1966 and peg.1967

2. Glycerol hydro-lyase (rxn00769), EC 4.2.1.30
   Glycerol -> H2O + Lactaldehyde  (cytosol)
   Genes: peg.1965 and peg.1966 and peg.1967

3. Propane-1,2-diol:NAD+ 1-oxidoreductase (rxn01879), EC 1.1.1.21
   NADP + 1,2-Propanediol <-> NADPH + H+ + Lactaldehyde  (cytosol)
   Genes: peg.1977

4. ATP:acetate phosphotransferase (rxn00985), EC 2.7.2.1
   ATP + H+ + Propionate <-> ADP + Propionyl phosphate  (cytosol)
   Genes: (peg.1982) or (peg.2260) or (peg.3132)

5. acetyl-CoA:phosphate acetyltransferase (rxn00670), EC 2.3.1.8
   Phosphate + H+ + Propionyl-CoA <-> CoA + Propionyl phosphate  (cytosol)
   Genes: peg.2261